One subsystem of bin32.fa_assembly.RAST.mdl (vicru93/Community-scale-metabolic-modelling-in-AD), a genome-scale metabolic model of an organism or community that the file does not name: 6 reactions and 10 genes.
The model file names no subsystems; reactions are grouped by the subsystem or pathway that their identifiers have in BiGG, VMH, KEGG or MetaCyc, so a group may be only a fragment of its pathway.

- ATP + D-Ribulose => ADP + H+ + D-Ribulose5-phosphate in the cytosol. ATP:D-ribulose 5-phosphotransferase (EC 2.7.1.16, 2.7.1.47), encoded by bin32.fa_assembly.RAST.CDS.470 and bin32.fa_assembly.RAST.CDS.470_mRNA. Rhea 17604; KEGG R01526; MetaNetX MNXR103432.
- UTP + Glucose-1-phosphate => PPi + UDP-glucose in the cytosol. UTP:alpha-D-glucose-1-phosphate uridylyltransferase (EC 2.7.7.9), encoded by bin32.fa_assembly.RAST.CDS.1759_mRNA and bin32.fa_assembly.RAST.CDS.1759. Rhea 19892; KEGG R00289; MetaNetX MNXR140068, MNXR100022.
- NADP + L-Lyxitol <=> NADPH + H+ + L-Arabinose in the cytosol. L-Arabitol:NADP+ 1-oxidoreductase (EC 1.1.1.21), encoded by bin32.fa_assembly.RAST.CDS.1171 and bin32.fa_assembly.RAST.CDS.1171_mRNA. Rhea 25232, 25228; KEGG R01759; MetaNetX MNXR107158, MNXR140856.
- L-Arabinose <=> L-Ribulose in the cytosol. L-Arabinose aldose-ketose-isomerase (EC 5.3.1.4), encoded by bin32.fa_assembly.RAST.CDS.471 and bin32.fa_assembly.RAST.CDS.471_mRNA. Rhea 14824; KEGG R01761; MetaNetX MNXR107160, MNXR140013.
- ATP + L-Ribulose => ADP + H+ + L-ribulose-5-phosphate in the cytosol. ATP:L-ribulose 5-phosphotransferase (EC 2.7.1.16), encoded by bin32.fa_assembly.RAST.CDS.470 and bin32.fa_assembly.RAST.CDS.470_mRNA. Rhea 22075, 22073; KEGG R02439; MetaNetX MNXR103433.
- L-ribulose-5-phosphate <=> D-Xylulose5-phosphate in the cytosol. L-ribulose-5-phosphate 4-epimerase (EC 5.1.3.4), encoded by bin32.fa_assembly.RAST.CDS.472 and bin32.fa_assembly.RAST.CDS.472_mRNA. Rhea 22371; KEGG R05850; MetaNetX MNXR103434.

Genes: bin32.fa_assembly.RAST.CDS.472, bin32.fa_assembly.RAST.CDS.472_mRNA, bin32.fa_assembly.RAST.CDS.470, bin32.fa_assembly.RAST.CDS.470_mRNA, bin32.fa_assembly.RAST.CDS.471, bin32.fa_assembly.RAST.CDS.471_mRNA, bin32.fa_assembly.RAST.CDS.1759_mRNA, bin32.fa_assembly.RAST.CDS.1759, bin32.fa_assembly.RAST.CDS.1171, bin32.fa_assembly.RAST.CDS.1171_mRNA

Subsystem: Pentose and glucuronate interconversions